Pathway: Nucleotide metabolism - Idiomarina sp. OT37-5b
KEGG pathway idt01232
Organism: Idiomarina sp. OT37-5b (Prokaryotes > Bacteria > other Gammaproteobacteria > Idiomarina)
The steps and any description are KEGG's general ones. This genome's genes are matched to them by orthology.
Only part of this genome's gene assignments is listed here.
Class: Pathway map

## Deoxyribonucleotide biosynthesis, ADP/GDP/CDP/UDP => dATP/dGTP/dCTP/dUTP (module M00053, complete in this genome)
Step 1: ADP => dADP. dADP + Thioredoxin disulfide + H2O <=> Thioredoxin + ADP (R02017, EC 1.17.4.1). Catalysed by ribonucleoside-diphosphate reductase alpha chain: C5610_06555; ribonucleoside-diphosphate reductase beta chain: C5610_06560.
Step 2: dADP <=> dATP. ATP + dADP <=> ADP + dATP (R01137, EC 2.7.4.6). Catalysed by nucleoside-diphosphate kinase: C5610_02200.
Step 3: New starting compound: GDP => dGDP. dGDP + Thioredoxin disulfide + H2O <=> GDP + Thioredoxin (R02019, EC 1.17.4.1). Catalysed by ribonucleoside-diphosphate reductase alpha chain: C5610_06555; ribonucleoside-diphosphate reductase beta chain: C5610_06560.
Step 4: dGDP <=> dGTP. ATP + dGDP <=> ADP + dGTP (R01857, EC 2.7.4.6). Catalysed by nucleoside-diphosphate kinase: C5610_02200.
Step 5: New starting compound: CDP => dCDP. dCDP + Thioredoxin disulfide + H2O <=> Thioredoxin + CDP (R02024, EC 1.17.4.1). Catalysed by ribonucleoside-diphosphate reductase alpha chain: C5610_06555; ribonucleoside-diphosphate reductase beta chain: C5610_06560.
Step 6: dCDP <=> dCTP. ATP + dCDP <=> ADP + dCTP (R02326, EC 2.7.4.6). Catalysed by nucleoside-diphosphate kinase: C5610_02200.
Step 7: New starting compound: UDP <=> dUDP. dUDP + Thioredoxin disulfide + H2O <=> Thioredoxin + UDP (R02018, EC 1.17.4.1). Catalysed by ribonucleoside-diphosphate reductase alpha chain: C5610_06555; ribonucleoside-diphosphate reductase beta chain: C5610_06560.
Step 8: dUDP <=> dUTP. ATP + dUDP <=> ADP + dUTP (R02331, EC 2.7.4.6). Catalysed by nucleoside-diphosphate kinase: C5610_02200.

## Guanine ribonucleotide biosynthesis, IMP => GDP,GTP (module M00050, complete in this genome)
Step 1: IMP => Xanthosine 5'-phosphate. IMP + NAD+ + H2O <=> Xanthosine 5'-phosphate + NADH + H+ (R01130, EC 1.1.1.205). Catalysed by IMP dehydrogenase: C5610_02330.
Step 2: Xanthosine 5'-phosphate => GMP. ATP + Xanthosine 5'-phosphate + Ammonia <=> AMP + Diphosphate + GMP (R01230, EC 6.3.5.2). Catalysed by GMP synthase (glutamine-hydrolysing): C5610_02335. Alternatively: ATP + Xanthosine 5'-phosphate + L-Glutamine + H2O <=> AMP + Diphosphate + GMP + L-Glutamate (R01231, EC 6.3.5.2). Catalysed by GMP synthase (glutamine-hydrolysing): C5610_02335.
Step 3: GMP <=> GDP. ATP + GMP <=> ADP + GDP (R00332, EC 2.7.4.8). Catalysed by guanylate kinase: C5610_12355.
Step 4: GDP <=> GTP. ATP + GDP <=> ADP + GTP (R00330, EC 2.7.4.6). Catalysed by nucleoside-diphosphate kinase: C5610_02200.

## Pyrimidine ribonucleotide biosynthesis, UMP => UDP/UTP,CDP/CTP (module M00052, complete in this genome)
Step 1: UMP <=> UDP. ATP + UMP <=> ADP + UDP (R00158, EC 2.7.4.22). Catalysed by uridylate kinase: C5610_04755.
Step 2: UDP <=> UTP. ATP + UDP <=> ADP + UTP (R00156, EC 2.7.4.6). Catalysed by nucleoside-diphosphate kinase: C5610_02200.
Step 3: UTP => CTP. ATP + UTP + Ammonia <=> ADP + Orthophosphate + CTP (R00571, EC 6.3.4.2). Catalysed by CTP synthase: pyrG (C5610_05005). Alternatively: ATP + UTP + L-Glutamine + H2O <=> ADP + Orthophosphate + CTP + L-Glutamate (R00573, EC 6.3.4.2). Catalysed by CTP synthase: pyrG.
Step 4: CTP <=> CDP. ATP + CDP <=> ADP + CTP (R00570, EC 2.7.4.6). Catalysed by nucleoside-diphosphate kinase: C5610_02200.

## Adenine ribonucleotide biosynthesis, IMP => ADP,ATP (module M00049, complete in this genome)
Step 1: IMP => N6-(1,2-Dicarboxyethyl)-AMP. GTP + IMP + L-Aspartate <=> GDP + Orthophosphate + N6-(1,2-Dicarboxyethyl)-AMP (R01135, EC 6.3.4.4). Catalysed by adenylosuccinate synthase: C5610_01205.
Step 2: N6-(1,2-Dicarboxyethyl)-AMP => AMP. N6-(1,2-Dicarboxyethyl)-AMP <=> Fumarate + AMP (R01083, EC 4.3.2.2). Catalysed by adenylosuccinate lyase: C5610_06300.
Step 3: AMP <=> ADP. ATP + AMP <=> 2 ADP (R00127, EC 2.7.4.3). Catalysed by adenylate kinase: C5610_09135.
Step 4: ADP <=> ATP. ATP + NDP <=> ADP + Nucleoside triphosphate (R00331, EC 2.7.4.6). Catalysed by nucleoside-diphosphate kinase: C5610_02200.

## Pyrimidine deoxyribonucleotide biosynthesis, UDP => dTTP (module M00938, partly present)
Step 1: UDP <=> dUDP. Reaction R02018 (C5610_06555, C5610_06560), as in step 7 of module M00053.
Step 2: dUDP <=> dUTP. Reaction R02331 (C5610_02200), as in step 8 of module M00053.
Step 3: dUTP => dUMP. Reaction R02100.
Step 4: dUMP => dTMP. dUMP + 5,10-Methylenetetrahydrofolate <=> Dihydrofolate + dTMP (R02101, EC 2.1.1.45). Catalysed by thymidylate synthase: C5610_02110.
Step 5: dTMP => dTDP. ATP + dTMP <=> ADP + dTDP (R02094, EC 2.7.4.9). Catalysed by dTMP kinase: C5610_06420.
Step 6: dTDP <=> dTTP. ATP + dTDP <=> ADP + dTTP (R02093, EC 2.7.4.6). Catalysed by nucleoside-diphosphate kinase: C5610_02200.

## Adenine ribonucleotide degradation, AMP => Urate (module M00958, partly present)
Step 1: AMP => IMP. Reaction R00181.
Step 2: IMP => Inosine. IMP + H2O <=> Inosine + Orthophosphate (R01126, EC 3.1.3.5). Catalysed by 5'/3'-nucleotidase: C5610_05075; 5'-nucleotidase / UDP-sugar diphosphatase: C5610_08270.
Step 3: From the substrate of step 1: AMP => Adenosine. AMP + H2O <=> Adenosine + Orthophosphate (R00183, EC 3.1.3.5). Catalysed by 5'/3'-nucleotidase: C5610_05075; 5'-nucleotidase / UDP-sugar diphosphatase: C5610_08270.
Step 4: Adenosine => Inosine. Adenosine + H2O <=> Inosine + Ammonia (R01560, EC 3.5.4.4). Catalysed by adenosine deaminase: C5610_01340; purine-nucleoside/S-methyl-5'-thioadenosine phosphorylase / adenosine deaminase: pgeF (C5610_10060).
Step 5: Inosine <=> Hypoxanthine. Inosine + Orthophosphate <=> Hypoxanthine + alpha-D-Ribose 1-phosphate (R01863, EC 2.4.2.1). Catalysed by purine-nucleoside phosphorylase: deoD (C5610_00445); purine-nucleoside/S-methyl-5'-thioadenosine phosphorylase / adenosine deaminase: pgeF.
Step 6: Hypoxanthine => Xanthine. Reaction R01768 or R01769.
Step 7: Xanthine => Urate. Reaction R02103 or R02107.

## Guanine ribonucleotide degradation, GMP => Urate (module M00959, partly present)
Step 1: GMP => Guanosine. GMP + H2O <=> Guanosine + Orthophosphate (R01227, EC 3.1.3.5). Catalysed by 5'/3'-nucleotidase: C5610_05075; 5'-nucleotidase / UDP-sugar diphosphatase: C5610_08270.
Step 2: Guanosine <=> Guanine. Guanosine + Orthophosphate <=> Guanine + alpha-D-Ribose 1-phosphate (R02147, EC 2.4.2.1). Catalysed by purine-nucleoside phosphorylase: deoD; purine-nucleoside/S-methyl-5'-thioadenosine phosphorylase / adenosine deaminase: pgeF.
Step 3: Guanine => Xanthine. Reaction R01676.
Step 4: Xanthine => Urate. Reaction R02103 or R02107.

## Further reactions
- AMP => Adenine. AMP + H2O <=> Adenine + D-Ribose 5-phosphate (R00182, EC 3.2.2.4). Catalysed by pyrimidine/purine-5'-nucleotide nucleosidase: C5610_04625.
- Adenine <=> AMP. AMP + Diphosphate <=> Adenine + 5-Phospho-alpha-D-ribose 1-diphosphate (R00190, EC 2.4.2.7). Catalysed by adenine phosphoribosyltransferase: C5610_09160.
- GDP => GMP. GDP + H2O <=> GMP + Orthophosphate (R00328, EC 3.6.1.6). Catalysed by soluble calcium-activated nucleotidase 1: C5610_00330.
- dGTP => Deoxyguanosine. dGTP + H2O <=> Deoxyguanosine + Triphosphate (R01856, EC 3.1.5.1). Catalysed by dGTPase: C5610_05115, C5610_13090.
- dGMP => Deoxyguanosine. dGMP + H2O <=> Deoxyguanosine + Orthophosphate (R01968, EC 3.1.3.5). Catalysed by 5'/3'-nucleotidase: C5610_05075; 5'-nucleotidase / UDP-sugar diphosphatase: C5610_08270.
- Deoxyguanosine <=> Guanine. Deoxyguanosine + Orthophosphate <=> Guanine + 2-Deoxy-D-ribose 1-phosphate (R01969, EC 2.4.2.1). Catalysed by purine-nucleoside phosphorylase: deoD.
- Guanine => GMP. GMP + Diphosphate <=> Guanine + 5-Phospho-alpha-D-ribose 1-diphosphate (R01229, EC 2.4.2.22). Catalysed by xanthine phosphoribosyltransferase: C5610_04475.
- dGMP <=> dGDP. ATP + dGMP <=> ADP + dGDP (R02090, EC 2.7.4.8). Catalysed by guanylate kinase: C5610_12355.
- CMP => Cytosine. CMP + H2O <=> Cytosine + D-Ribose 5-phosphate (R00510, EC 3.2.2.10). Catalysed by pyrimidine/purine-5'-nucleotide nucleosidase: C5610_04625.
- Cytosine => Uracil. Cytosine + H2O <=> Uracil + Ammonia (R00974, EC 3.5.4.1). Catalysed by cytosine/creatinine deaminase: C5610_13020.
- Uracil => UMP. UMP + Diphosphate <=> Uracil + 5-Phospho-alpha-D-ribose 1-diphosphate (R00966, EC 2.4.2.9). Catalysed by uracil phosphoribosyltransferase: C5610_12500.
- UMP => Uridine. UMP + H2O <=> Uridine + Orthophosphate (R00963, EC 3.1.3.5). Catalysed by 5'/3'-nucleotidase: C5610_05075; 5'-nucleotidase / UDP-sugar diphosphatase: C5610_08270.
- Uridine => UMP. ATP + Uridine <=> ADP + UMP (R00964, EC 2.7.1.48). Catalysed by uridine kinase: C5610_07665.
- UMP => Uracil. UMP + H2O <=> Uracil + D-Ribose 5-phosphate (R12955, EC 3.2.2.10). Catalysed by pyrimidine/purine-5'-nucleotide nucleosidase: C5610_04625.
- Uridine => UMP. GTP + Uridine <=> GDP + UMP (R00968, EC 2.7.1.48). Catalysed by uridine kinase: C5610_07665.
- CMP => Cytidine. CMP + H2O <=> Cytidine + Orthophosphate (R00511, EC 3.1.3.5). Catalysed by 5'/3'-nucleotidase: C5610_05075; 5'-nucleotidase / UDP-sugar diphosphatase: C5610_08270.
- Cytidine => CMP. ATP + Cytidine <=> ADP + CMP (R00513, EC 2.7.1.48). Catalysed by uridine kinase: C5610_07665.
- CMP <=> CDP. ATP + CMP <=> ADP + CDP (R00512, EC 2.7.4.25). Catalysed by CMP/dCMP kinase: C5610_06520.
- Cytidine => CMP. GTP + Cytidine <=> GDP + CMP (R00517, EC 2.7.1.48). Catalysed by uridine kinase: C5610_07665.
- Cytidine => Uridine. Cytidine + H2O <=> Uridine + Ammonia (R01878, EC 3.5.4.5). Catalysed by cytidine deaminase: C5610_09365.
- dUMP => dUDP. ATP + dUMP <=> ADP + dUDP (R02098, EC 2.7.4.9). Catalysed by dTMP kinase: C5610_06420.
- dUMP => Deoxyuridine. dUMP + H2O <=> Deoxyuridine + Orthophosphate (R02102, EC 3.1.3.5). Catalysed by 5'/3'-nucleotidase: C5610_05075; 5'-nucleotidase / UDP-sugar diphosphatase: C5610_08270.
- Deoxyuridine => dUMP. ATP + Deoxyuridine <=> ADP + dUMP (R02099, EC 2.7.1.21). Catalysed by thymidine kinase: C5610_01345.
- dCMP => Deoxycytidine. dCMP + H2O <=> Deoxycytidine + Orthophosphate (R01664, EC 3.1.3.5). Catalysed by 5'/3'-nucleotidase: C5610_05075; 5'-nucleotidase / UDP-sugar diphosphatase: C5610_08270.
- dCMP <=> dCDP. ATP + dCMP <=> ADP + dCDP (R01665, EC 2.7.4.25). Catalysed by CMP/dCMP kinase: C5610_06520.
- Deoxycytidine => Deoxyuridine. Deoxycytidine + H2O <=> Deoxyuridine + Ammonia (R02485, EC 3.5.4.5). Catalysed by cytidine deaminase: C5610_09365.
- dCTP => dUTP. dCTP + H2O <=> dUTP + Ammonia (R02325, EC 3.5.4.13). Catalysed by dCTP deaminase: C5610_05280.
- dTMP => Thymidine. dTMP + H2O <=> Thymidine + Orthophosphate (R01569, EC 3.1.3.5). Catalysed by 5'/3'-nucleotidase: C5610_05075; 5'-nucleotidase / UDP-sugar diphosphatase: C5610_08270.
- Thymidine => dTMP. ATP + Thymidine <=> ADP + dTMP (R01567, EC 2.7.1.21). Catalysed by thymidine kinase: C5610_01345.
- dTMP => Thymine. dTMP + H2O <=> Thymine + 2-Deoxy-D-ribose 1-phosphate (R12956, EC 3.2.2.10). Catalysed by pyrimidine/purine-5'-nucleotide nucleosidase: C5610_04625.
- Thymidine <=> Thymine. Thymidine + Orthophosphate <=> Thymine + 2-Deoxy-D-ribose 1-phosphate (R01570, EC 2.4.2.4). Catalysed by thymidine phosphorylase: deoA (C5610_09325).
- dTTP => dTMP. dTTP + H2O <=> dTMP + Diphosphate (R11323, EC 3.6.1.9). Catalysed by nucleoside triphosphate diphosphatase: C5610_04970.
- Adenosine <=> Adenine. Adenosine + Orthophosphate <=> Adenine + alpha-D-Ribose 1-phosphate (R01561, EC 2.4.2.1). Catalysed by purine-nucleoside phosphorylase: deoD; purine-nucleoside/S-methyl-5'-thioadenosine phosphorylase / adenosine deaminase: pgeF.
- Xanthine => Xanthosine 5'-phosphate. Xanthosine 5'-phosphate + Diphosphate <=> Xanthine + 5-Phospho-alpha-D-ribose 1-diphosphate (R02142, EC 2.4.2.22). Catalysed by xanthine phosphoribosyltransferase: C5610_04475.
- Xanthosine 5'-phosphate => Xanthosine. Xanthosine 5'-phosphate + H2O <=> Xanthosine + Orthophosphate (R02719, EC 3.1.3.5). Catalysed by 5'/3'-nucleotidase: C5610_05075; 5'-nucleotidase / UDP-sugar diphosphatase: C5610_08270.
- Xanthosine <=> Xanthine. Xanthosine + Orthophosphate <=> Xanthine + alpha-D-Ribose 1-phosphate (R02297, EC 2.4.2.1). Catalysed by purine-nucleoside phosphorylase: deoD.
- ATP => AMP. ATP + H2O <=> AMP + Diphosphate (R00087, EC 3.6.1.9). Catalysed by nucleoside triphosphate diphosphatase: C5610_04970.
- ATP => dATP. ATP + Formate <=> dATP + CO2 + H2O (R11634, EC 1.1.98.6). Catalysed by ribonucleoside-triphosphate reductase (formate): nrdD (C5610_00600).
- GTP => GMP. GTP + H2O <=> GMP + Diphosphate (R00426, EC 3.6.1.9). Catalysed by nucleoside triphosphate diphosphatase: C5610_04970.
- GTP => dGTP. GTP + Formate <=> dGTP + CO2 + H2O (R11633, EC 1.1.98.6). Catalysed by ribonucleoside-triphosphate reductase (formate): nrdD.
- UTP => UMP. UTP + H2O <=> UMP + Diphosphate (R00662, EC 3.6.1.9). Catalysed by nucleoside triphosphate diphosphatase: C5610_04970.
- UTP => dUTP. UTP + Formate <=> dUTP + CO2 + H2O (R11635, EC 1.1.98.6). Catalysed by ribonucleoside-triphosphate reductase (formate): nrdD.
- CTP => CMP. CTP + H2O <=> CMP + Diphosphate (R00515, EC 3.6.1.9). Catalysed by nucleoside triphosphate diphosphatase: C5610_04970.
- CTP => dCTP. CTP + Formate <=> dCTP + CO2 + H2O (R11636, EC 1.1.98.6). Catalysed by ribonucleoside-triphosphate reductase (formate): nrdD.
- XTP => Xanthosine 5'-phosphate. XTP + H2O <=> Xanthosine 5'-phosphate + Diphosphate (R02720, EC 3.6.1.66). Catalysed by XTP/dITP diphosphohydrolase: rdgB (C5610_09875).
- dIDP <=> dITP. ATP + dIDP <=> ADP + dITP (R03530, EC 2.7.4.6). Catalysed by nucleoside-diphosphate kinase: C5610_02200.
- dITP => 2'-Deoxyinosine 5'-phosphate. dITP + H2O <=> 2'-Deoxyinosine 5'-phosphate + Diphosphate (R03531, EC 3.6.1.66). Catalysed by XTP/dITP diphosphohydrolase: rdgB.
- 2'-Deoxyinosine 5'-phosphate => Deoxyinosine. 2'-Deoxyinosine 5'-phosphate + H2O <=> Deoxyinosine + Orthophosphate (R12958, EC 3.1.3.5). Catalysed by 5'/3'-nucleotidase: C5610_05075; 5'-nucleotidase / UDP-sugar diphosphatase: C5610_08270.
- Deoxyinosine <=> Hypoxanthine. Deoxyinosine + Orthophosphate <=> Hypoxanthine + 2-Deoxy-D-ribose 1-phosphate (R02748, EC 2.4.2.1). Catalysed by purine-nucleoside phosphorylase: deoD.
- IDP <=> ITP. ATP + IDP <=> ADP + ITP (R00722, EC 2.7.4.6). Catalysed by nucleoside-diphosphate kinase: C5610_02200.
- IDP => IMP. IDP + H2O <=> IMP + Orthophosphate (R00961, EC 3.6.1.6). Catalysed by soluble calcium-activated nucleotidase 1: C5610_00330.
- dAMP <=> dADP. ATP + dAMP <=> ADP + dADP (R01547, EC 2.7.4.3). Catalysed by adenylate kinase: C5610_09135.
- dAMP => Deoxyadenosine. dAMP + H2O <=> Deoxyadenosine + Orthophosphate (R02088, EC 3.1.3.5). Catalysed by 5'/3'-nucleotidase: C5610_05075; 5'-nucleotidase / UDP-sugar diphosphatase: C5610_08270.
- Deoxyadenosine => Deoxyinosine. Deoxyadenosine + H2O <=> Deoxyinosine + Ammonia (R02556, EC 3.5.4.4). Catalysed by adenosine deaminase: C5610_01340.
- Deoxyadenosine <=> Adenine. Deoxyadenosine + Orthophosphate <=> Adenine + 2-Deoxy-D-ribose 1-phosphate (R02557, EC 2.4.2.1). Catalysed by purine-nucleoside phosphorylase: deoD.

## Modules complete in this genome
- Adenine ribonucleotide biosynthesis, IMP => ADP,ATP (M00049)
- Guanine ribonucleotide biosynthesis, IMP => GDP,GTP (M00050)
- Pyrimidine ribonucleotide biosynthesis, UMP => UDP/UTP,CDP/CTP (M00052)
- Deoxyribonucleotide biosynthesis, ADP/GDP/CDP/UDP => dATP/dGTP/dCTP/dUTP (M00053)
